Biosynthesis of secondary metabolites - Enterobacteriaceae bacterium ENNIH2 (part 2 of 3)
KEGG pathway ebc01110
Organism: Enterobacteriaceae bacterium ENNIH2 (Prokaryotes > Bacteria > Enterobacteria > unclassified Enterobacteriaceae)
The steps and any description are KEGG's general ones. This genome's genes are matched to them by orthology.
Only part of this genome's gene assignments is listed here.

Leucine biosynthesis, 2-oxoisovalerate => 2-oxoisocaproate (module M00432, complete in this genome)
2. alpha-Isopropylmalate <=> (2R,3S)-3-Isopropylmalate. alpha-Isopropylmalate <=> 2-Isopropylmaleate + H2O (R03968, EC 4.2.1.33). Catalysed by 3-isopropylmalate/(R)-2-methylmalate dehydratase large subunit: leuC (C2U52_03010); 3-isopropylmalate/(R)-2-methylmalate dehydratase small subunit: leuD (C2U52_03015). Then: (2R,3S)-3-Isopropylmalate <=> 2-Isopropylmaleate + H2O (R04001, EC 4.2.1.33). Catalysed by 3-isopropylmalate/(R)-2-methylmalate dehydratase large subunit: leuC; 3-isopropylmalate/(R)-2-methylmalate dehydratase small subunit: leuD.
3. (2R,3S)-3-Isopropylmalate => 4-Methyl-2-oxopentanoate. (2R,3S)-3-Isopropylmalate + NAD+ <=> (2S)-2-Isopropyl-3-oxosuccinate + NADH + H+ (R04426, EC 1.1.1.85). Catalysed by 3-isopropylmalate dehydrogenase: leuB (C2U52_03005). Then: 4-Methyl-2-oxopentanoate + CO2 <=> (2S)-2-Isopropyl-3-oxosuccinate (R01652). Non-enzymatic.

dTDP-L-Rha biosynthesis, Glc-1P => dTDP-L-Rha (module M00793, complete in this genome)
1. D-Glucose 1-phosphate <=> dTDP-glucose. dTTP + D-Glucose 1-phosphate <=> Diphosphate + dTDP-glucose (R02328, EC 2.7.7.24). Catalysed by glucose-1-phosphate thymidylyltransferase: rfbA (C2U52_18425).
2. dTDP-glucose <=> dTDP-4-oxo-6-deoxy-D-glucose. dTDP-glucose <=> dTDP-4-oxo-6-deoxy-D-glucose + H2O (R06513, EC 4.2.1.46). Catalysed by dTDP-glucose 4,6-dehydratase: rfbB (C2U52_18420).
3. dTDP-4-oxo-6-deoxy-D-glucose <=> dTDP-4-dehydro-beta-L-rhamnose (R06514, EC 5.1.3.13). Catalysed by dTDP-4-dehydrorhamnose 3,5-epimerase: rfbC (C2U52_18435).
4. dTDP-4-dehydro-beta-L-rhamnose <=> dTDP-L-rhamnose. dTDP-L-rhamnose + NADP+ <=> dTDP-4-dehydro-beta-L-rhamnose + NADPH + H+ (R02777, EC 1.1.1.133). Catalysed by dTDP-4-dehydrorhamnose reductase: C2U52_18430.

Phenylalanine biosynthesis, chorismate => phenylpyruvate => phenylalanine (module M00024, complete in this genome)
1. Chorismate <=> Prephenate (R01715, EC 5.4.99.5). Catalysed by chorismate mutase / prephenate dehydratase: pheA (C2U52_15115); chorismate mutase / prephenate dehydrogenase: tyrA (C2U52_15105).
2. Prephenate <=> Phenylpyruvate. Prephenate <=> Phenylpyruvate + H2O + CO2 (R01373, EC 4.2.1.51). Catalysed by chorismate mutase / prephenate dehydratase: pheA.
3. Phenylpyruvate <=> L-Phenylalanine. L-Phenylalanine + 2-Oxoglutarate <=> Phenylpyruvate + L-Glutamate (R00694, EC 2.6.1.1, 2.6.1.57, 2.6.1.9). Catalysed by aspartate aminotransferase: C2U52_27440; histidinol-phosphate aminotransferase: C2U52_18570, hisC; aromatic-amino-acid transaminase: C2U52_06045, C2U52_11735.

Cysteine biosynthesis, serine => cysteine (module M00021, complete in this genome)
1. L-Serine <=> O-Acetyl-L-serine. L-Serine + Acetyl-CoA <=> O-Acetyl-L-serine + CoA (R00586, EC 2.3.1.30). Catalysed by serine O-acetyltransferase: C2U52_08990.
2. O-Acetyl-L-serine + Hydrogen sulfide <=> L-Cysteine. O-Acetyl-L-serine + Hydrogen sulfide <=> L-Cysteine + Acetate (R00897, EC 2.5.1.47). Catalysed by cysteine synthase: cysK (C2U52_16330), C2U52_30630.

C10-C20 isoprenoid biosynthesis, bacteria (module M00364, complete in this genome)
1. Dimethylallyl diphosphate + Isopentenyl diphosphate <=> Geranyl diphosphate. Dimethylallyl diphosphate + Isopentenyl diphosphate <=> Diphosphate + Geranyl diphosphate (R01658, EC 2.5.1.1). Catalysed by farnesyl diphosphate synthase: C2U52_30780.
2. Geranyl diphosphate + Isopentenyl diphosphate <=> trans,trans-Farnesyl diphosphate. Geranyl diphosphate + Isopentenyl diphosphate <=> Diphosphate + trans,trans-Farnesyl diphosphate (R02003, EC 2.5.1.10). Catalysed by farnesyl diphosphate synthase: C2U52_30780.
3. trans,trans-Farnesyl diphosphate + Isopentenyl diphosphate <=> Geranylgeranyl diphosphate. Reaction R02061.

Lysine biosynthesis, DAP aminotransferase pathway, aspartate => lysine (module M00527, partly present)
1. L-Aspartate <=> 4-Phospho-L-aspartate. Reaction R00480 (C2U52_06495, C2U52_22920, C2U52_03440, metL), as in step 1 of module M00018.
2. 4-Phospho-L-aspartate <=> L-Aspartate 4-semialdehyde. Reaction R02291 (asd), as in step 2 of module M00018.
3. L-Aspartate 4-semialdehyde <=> (2S,4S)-4-Hydroxy-2,3,4,5-tetrahydrodipicolinate. L-Aspartate 4-semialdehyde + Pyruvate <=> (2S,4S)-4-Hydroxy-2,3,4,5-tetrahydrodipicolinate + H2O (R10147, EC 4.3.3.7). Catalysed by 4-hydroxy-tetrahydrodipicolinate synthase: C2U52_07775, C2U52_12740, C2U52_16150, C2U52_22490, C2U52_22775.
4. (2S,4S)-4-Hydroxy-2,3,4,5-tetrahydrodipicolinate <=> 2,3,4,5-Tetrahydrodipicolinate. 2,3,4,5-Tetrahydrodipicolinate + NAD+ + H2O <=> (2S,4S)-4-Hydroxy-2,3,4,5-tetrahydrodipicolinate + NADH + H+ (R04198, EC 1.17.1.8). Catalysed by 4-hydroxy-tetrahydrodipicolinate reductase: C2U52_03270. Alternatively: 2,3,4,5-Tetrahydrodipicolinate + NADP+ + H2O <=> (2S,4S)-4-Hydroxy-2,3,4,5-tetrahydrodipicolinate + NADPH + H+ (R04199, EC 1.17.1.8). Catalysed by 4-hydroxy-tetrahydrodipicolinate reductase: C2U52_03270.
5. 2,3,4,5-Tetrahydrodipicolinate <=> LL-2,6-Diaminoheptanedioate. Reaction R07613.
6. LL-2,6-Diaminoheptanedioate <=> meso-2,6-Diaminoheptanedioate (R02735, EC 5.1.1.7). Catalysed by diaminopimelate epimerase: C2U52_07095.
7. meso-2,6-Diaminoheptanedioate <=> L-Lysine. meso-2,6-Diaminoheptanedioate <=> L-Lysine + CO2 (R00451, EC 4.1.1.20). Catalysed by diaminopimelate decarboxylase: C2U52_14030.

Ornithine-ammonia cycle (module M00978, partly present)
1. Ammonia <=> L-Glutamine. ATP + L-Glutamate + Ammonia <=> ADP + Orthophosphate + L-Glutamine (R00253, EC 6.3.1.2). Catalysed by glutamine synthetase: glnA (C2U52_07975).
2. L-Glutamine <=> Carbamoyl phosphate. 2 ATP + L-Glutamine + HCO3- + H2O <=> 2 ADP + Orthophosphate + L-Glutamate + Carbamoyl phosphate (R00575, EC 6.3.5.5). Catalysed by carbamoyl-phosphate synthase large subunit: carB (C2U52_03260); carbamoyl-phosphate synthase small subunit: C2U52_03265.
3. Carbamoyl phosphate <=> L-Citrulline. Carbamoyl phosphate + L-Ornithine <=> Orthophosphate + L-Citrulline (R01398, EC 2.1.3.3). Catalysed by ornithine carbamoyltransferase: argF (C2U52_04385).
4. L-Citrulline <=> N-(L-Arginino)succinate. ATP + L-Citrulline + L-Aspartate <=> AMP + Diphosphate + N-(L-Arginino)succinate (R01954, EC 6.3.4.5). Catalysed by argininosuccinate synthase: C2U52_11410.
5. N-(L-Arginino)succinate <=> L-Arginine. N-(L-Arginino)succinate <=> Fumarate + L-Arginine (R01086, EC 4.3.2.1). Catalysed by argininosuccinate lyase: C2U52_07415.
6. L-Arginine <=> CO2 + Ammonia. Reaction R13308.

Further reactions
  3-Oxo-OPC8-CoA <=> OPC6-CoA. OPC6-CoA + Acetyl-CoA <=> CoA + 3-Oxo-OPC8-CoA (R07891, EC 2.3.1.16). Catalysed by acetyl-CoA acyltransferase: fadA (C2U52_06900), fadI (C2U52_17200).
  3-Oxo-OPC6-CoA <=> OPC4-CoA. OPC4-CoA + Acetyl-CoA <=> CoA + 3-Oxo-OPC6-CoA (R07895, EC 2.3.1.16). Catalysed by acetyl-CoA acyltransferase: fadA, fadI.
  3-Oxo-OPC4-CoA <=> (+)-7-Isojasmonic acid CoA. (+)-7-Isojasmonic acid CoA + Acetyl-CoA <=> CoA + 3-Oxo-OPC4-CoA (R07899, EC 2.3.1.16). Catalysed by acetyl-CoA acyltransferase: fadA, fadI.
  Acetyl-CoA <=> Acetoacetyl-CoA. 2 Acetyl-CoA <=> CoA + Acetoacetyl-CoA (R00238, EC 2.3.1.16, 2.3.1.9). Catalysed by acetyl-CoA C-acetyltransferase: C2U52_13990, C2U52_22875; acetyl-CoA acyltransferase: fadA, fadI.
  trans-Anhydromevalonate 5-phosphate <=> Isopentenyl phosphate. trans-Anhydromevalonate 5-phosphate <=> Isopentenyl phosphate + CO2 (R12895, EC 4.1.1.126). Catalysed by flavin prenyltransferase: C2U52_13815, C2U52_14460, C2U52_17330.
  (5S,6S)-6-Amino-5-hydroxycyclohexa-1,3-diene-1-carboxylate <=> (1R,6S)-6-Amino-5-oxocyclohex-2-ene-1-carboxylate (R09707, EC 5.3.3.17). Catalysed by trans-2,3-dihydro-3-hydroxyanthranilate isomerase: C2U52_21610.
  2-Phosphoglycolate <=> Glycolate. 2-Phosphoglycolate + H2O <=> Glycolate + Orthophosphate (R01334, EC 3.1.3.18). Catalysed by phosphoglycolate phosphatase: C2U52_10285.
  Hydrogen peroxide <=> Oxygen. 2 Hydrogen peroxide <=> Oxygen + 2 H2O (R00009, EC 1.11.1.6). Catalysed by catalase: C2U52_20760.
  Glycine <=> L-Serine. 5,10-Methylenetetrahydrofolate + Glycine + H2O <=> Tetrahydrofolate + L-Serine (R00945, EC 2.1.2.1). Catalysed by glycine hydroxymethyltransferase: C2U52_15790.
  Hydroxypyruvate <=> D-Glycerate. D-Glycerate + NAD+ <=> Hydroxypyruvate + NADH + H+ (R01388, EC 1.1.1.29, 1.1.1.81). Catalysed by glycerate dehydrogenase: C2U52_31145; glyoxylate/hydroxypyruvate/2-ketogluconate reductase: C2U52_09240; glyoxylate/hydroxypyruvate reductase: C2U52_19640, C2U52_24575.
  Hydroxypyruvate <=> D-Glycerate. D-Glycerate + NADP+ <=> Hydroxypyruvate + NADPH + H+ (R01392, EC 1.1.1.79, 1.1.1.81). Catalysed by glyoxylate/hydroxypyruvate/2-ketogluconate reductase: C2U52_09240; glyoxylate/hydroxypyruvate reductase: C2U52_19640, C2U52_24575.
  Glycine <=> Ammonia. Glycine + Tetrahydrofolate + NAD+ <=> 5,10-Methylenetetrahydrofolate + Ammonia + CO2 + NADH + H+ (R01221, EC 1.4.1.27). Catalysed by glycine cleavage system P protein (glycine dehydrogenase): C2U52_13730; dihydrolipoyl dehydrogenase: lpdA (C2U52_02785); glycine cleavage system T protein (aminomethyltransferase): gcvT (C2U52_13720); glycine cleavage system H protein: gcvH (C2U52_13725).
  D-Fructose 6-phosphate <=> D-Mannose 6-phosphate. D-Mannose 6-phosphate <=> D-Fructose 6-phosphate (R00772, EC 5.3.1.8). Catalysed by mannose-6-phosphate isomerase: C2U52_21290.
  D-Mannose 6-phosphate <=> D-Mannose 1-phosphate (R01818, EC 5.4.2.8). Catalysed by phosphomannomutase: C2U52_18380.
  D-Mannose 1-phosphate <=> GDP-mannose. GTP + D-Mannose 1-phosphate <=> Diphosphate + GDP-mannose (R00885, EC 2.7.7.13). Catalysed by mannose-1-phosphate guanylyltransferase: C2U52_18375.
  Indoleglycerol phosphate <=> Indole. Indoleglycerol phosphate <=> Indole + D-Glyceraldehyde 3-phosphate (R02340, EC 4.2.1.20). Catalysed by tryptophan synthase alpha chain: C2U52_24070; tryptophan synthase beta chain: trpB.
  L-Methionine <=> S-Adenosyl-L-methionine. Orthophosphate + Diphosphate + S-Adenosyl-L-methionine <=> ATP + L-Methionine + H2O (R00177, EC 2.5.1.6). Catalysed by S-adenosylmethionine synthetase: metK (C2U52_13595).
  Prephenate <=> L-Arogenate. Oxaloacetate + L-Arogenate <=> L-Aspartate + Prephenate (R01731, EC 2.6.1.57). Catalysed by aromatic-amino-acid transaminase: C2U52_06045, C2U52_11735.
  L-Arogenate <=> L-Phenylalanine. L-Arogenate <=> L-Phenylalanine + H2O + CO2 (R00691, EC 4.2.1.51). Catalysed by chorismate mutase / prephenate dehydratase: pheA.
  L-Lysine <=> Cadaverine. L-Lysine <=> Cadaverine + CO2 (R00462, EC 4.1.1.18). Catalysed by lysine decarboxylase: C2U52_02475.
  L-Glutamate + L-Cysteine => gamma-L-Glutamyl-L-cysteine. ATP + L-Glutamate + L-Cysteine <=> ADP + Orthophosphate + gamma-L-Glutamyl-L-cysteine (R00894, EC 6.3.2.2). Catalysed by glutamate---cysteine ligase: gshA (C2U52_14810).
  trans,trans-Farnesyl diphosphate <=> di-trans,poly-cis-Undecaprenyl diphosphate. trans,trans-Farnesyl diphosphate + 8 Isopentenyl diphosphate <=> di-trans,poly-cis-Undecaprenyl diphosphate + 8 Diphosphate (R06447, EC 2.5.1.31). Catalysed by undecaprenyl diphosphate synthase: C2U52_02535.
  trans,trans-Farnesyl diphosphate <=> all-trans-Octaprenyl diphosphate. trans,trans-Farnesyl diphosphate + 5 Isopentenyl diphosphate <=> all-trans-Octaprenyl diphosphate + 5 Diphosphate (R09248, EC 2.5.1.90). Catalysed by octaprenyl-diphosphate synthase: C2U52_11340.
  Acyl-carrier protein + Malonyl-CoA <=> Malonyl-[acyl-carrier protein]. Malonyl-CoA + Acyl-carrier protein <=> CoA + Malonyl-[acyl-carrier protein] (R01626, EC 2.3.1.39). Catalysed by [acyl-carrier-protein] S-malonyltransferase: fabD (C2U52_19950).
  Acetyl-CoA <=> Malonyl-CoA. ATP + Acetyl-CoA + HCO3- <=> ADP + Orthophosphate + Malonyl-CoA (R00742, EC 6.4.1.2). Catalysed by acetyl-CoA carboxylase, biotin carboxylase subunit: accC (C2U52_10985); acetyl-CoA carboxylase carboxyl transferase subunit alpha: C2U52_02480; acetyl-CoA carboxylase carboxyl transferase subunit beta: C2U52_17305; acetyl-CoA carboxylase biotin carboxyl carrier protein: C2U52_10990.
  Acetate <=> Acetyl-CoA. ATP + Acetate + CoA <=> AMP + Diphosphate + Acetyl-CoA (R00235, EC 6.2.1.1). Catalysed by acetyl-CoA synthetase: acs (C2U52_05935).
  Propanoyl-CoA + Acetyl-CoA <=> 2-Methylacetoacetyl-CoA. Propanoyl-CoA + Acetyl-CoA <=> CoA + 2-Methylacetoacetyl-CoA (R00927, EC 2.3.1.16). Catalysed by acetyl-CoA acyltransferase: fadA, fadI.
  cis-beta-D-Glucosyl-2-hydroxycinnamate <=> cis-2-Hydroxycinnamate. cis-beta-D-Glucosyl-2-hydroxycinnamate + H2O <=> cis-2-Hydroxycinnamate + D-Glucose (R04998, EC 3.2.1.21). Catalysed by beta-glucosidase: C2U52_18095.
  Acetaldehyde <=> Acetate. Acetaldehyde + NADP+ + H2O <=> Acetate + NADPH + H+ (R00711, EC 1.2.1.-). Catalysed by aldehyde dehydrogenase: C2U52_25430.
  Malonyl-CoA <=> Dodecanoyl-[acyl-carrier protein]. Malonyl-CoA + Acetyl-CoA <=> Dodecanoyl-[acyl-carrier protein] (R11671). Catalysed by 3-oxoacyl-[acyl-carrier protein] reductase: C2U52_11155, C2U52_19955, C2U52_24855, C2U52_29435; enoyl-[acyl-carrier protein] reductase I: C2U52_23925; [acyl-carrier-protein] S-malonyltransferase: fabD.
  L-Aspartate <=> Oxaloacetate. L-Aspartate + 2-Oxoglutarate <=> Oxaloacetate + L-Glutamate (R00355, EC 2.6.1.1). Catalysed by aspartate aminotransferase: C2U52_27440.
  Oxaloacetate <=> Phosphoenolpyruvate. ATP + Oxaloacetate <=> ADP + Phosphoenolpyruvate + CO2 (R00341, EC 4.1.1.49). Catalysed by phosphoenolpyruvate carboxykinase (ATP): pckA (C2U52_10195).
  Phosphoenolpyruvate + Glycerone <=> Pyruvate + Glycerone phosphate (R01012, EC 2.7.1.121). Catalysed by phosphoenolpyruvate---glycerone phosphotransferase subunit DhaK: C2U52_01585, C2U52_25060.
  Pyruvate <=> Phosphoenolpyruvate. ATP + Pyruvate + H2O <=> AMP + Phosphoenolpyruvate + Orthophosphate (R00199, EC 2.7.9.2). Catalysed by pyruvate, water dikinase: C2U52_20910.
  Pyruvate <=> Phosphoenolpyruvate. ATP + Pyruvate <=> ADP + Phosphoenolpyruvate (R00200, EC 2.7.1.40). Catalysed by pyruvate kinase: C2U52_21015, pyk (C2U52_26130).
  Pyruvate <=> Acetyl-CoA. Pyruvate + CoA + NAD+ <=> Acetyl-CoA + CO2 + NADH + H+ (R00209, EC 1.2.1.104). Catalysed by pyruvate dehydrogenase E1 component: aceE (C2U52_02795); dihydrolipoyl dehydrogenase: lpdA; pyruvate dehydrogenase E2 component (dihydrolipoyllysine-residue acetyltransferase): aceF (C2U52_02790).
  Pyruvate <=> Acetyl-CoA. 2 Reduced ferredoxin + Acetyl-CoA + CO2 + 2 H+ <=> 2 Oxidized ferredoxin + Pyruvate + CoA (R01196, EC 1.2.7.1). Catalysed by pyruvate-ferredoxin/flavodoxin oxidoreductase: nifJ (C2U52_22740), nifJ (C2U52_23780).
  4-Coumarate <=> 4-Hydroxystyrene. 4-Coumarate <=> 4-Hydroxystyrene + CO2 (R02952, EC 4.1.1.102). Catalysed by flavin prenyltransferase: C2U52_13815, C2U52_14460, C2U52_17330.
  Sinapyl alcohol <=> Syringyl lignin (R03919, EC 1.11.1.21). Catalysed by catalase-peroxidase: katG (C2U52_25365).
  L-Tyrosine <=> 3-(4-Hydroxyphenyl)pyruvate. L-Tyrosine + 2-Oxoglutarate <=> 3-(4-Hydroxyphenyl)pyruvate + L-Glutamate (R00734, EC 2.6.1.1, 2.6.1.57, 2.6.1.9). Catalysed by aspartate aminotransferase: C2U52_27440; histidinol-phosphate aminotransferase: C2U52_18570, hisC; aromatic-amino-acid transaminase: C2U52_06045, C2U52_11735.
  Coniferyl alcohol <=> Guaiacyl lignin (R02596, EC 1.11.1.21). Catalysed by catalase-peroxidase: katG.
  4-Coumaryl alcohol <=> p-Hydroxyphenyl lignin (R04007, EC 1.11.1.21). Catalysed by catalase-peroxidase: katG.
  Dimethylallyl diphosphate <=> tRNA containing 6-isopentenyladenosine. Dimethylallyl diphosphate + tRNA adenine <=> Diphosphate + tRNA containing 6-isopentenyladenosine (R01122, EC 2.5.1.75). Catalysed by tRNA dimethylallyltransferase: C2U52_04950.
  Dimethylallyl diphosphate <=> 1-Hydroxy-2-methyl-2-butenyl 4-diphosphate. Dimethylallyl diphosphate + 2 Oxidized ferredoxin + H2O <=> 1-Hydroxy-2-methyl-2-butenyl 4-diphosphate + 2 Reduced ferredoxin + 2 H+ (R08210, EC 1.17.7.4). Catalysed by 4-hydroxy-3-methylbut-2-en-1-yl diphosphate reductase: C2U52_03290.
  Menaquinone <=> Menaquinol. Menaquinone + H+ + NADH <=> Menaquinol + NAD+ (R02964, EC 1.6.5.2). Catalysed by NAD(P)H dehydrogenase (quinone): C2U52_03895, C2U52_12615; NAD(P)H dehydrogenase (quinone): C2U52_25085, C2U52_26815; NAD(P)H dehydrogenase (quinone): C2U52_04705.
  Isochorismate <=> (2S,3S)-2,3-Dihydro-2,3-dihydroxybenzoate. Isochorismate + H2O <=> (2S,3S)-2,3-Dihydro-2,3-dihydroxybenzoate + Pyruvate (R03037, EC 3.3.2.1). Catalysed by bifunctional isochorismate lyase / aryl carrier protein: C2U52_29460.
  (2S,3S)-2,3-Dihydro-2,3-dihydroxybenzoate <=> 2,3-Dihydroxybenzoate. (2S,3S)-2,3-Dihydro-2,3-dihydroxybenzoate + NAD+ <=> 2,3-Dihydroxybenzoate + NADH + H+ (R01505, EC 1.3.1.28). Catalysed by 2,3-dihydro-2,3-dihydroxybenzoate dehydrogenase: C2U52_29455.
  2,3-Dihydroxybenzoate <=> Enterochelin. 6 ATP + 3 2,3-Dihydroxybenzoate + 3 L-Serine <=> Enterochelin + 6 AMP + 6 Diphosphate (R07644, EC 6.3.2.14). Catalysed by bifunctional isochorismate lyase / aryl carrier protein: C2U52_29460; enterobactin synthetase component D / holo-[acyl-carrier protein] synthase: C2U52_29525; 2,3-dihydroxybenzoate---[aryl-carrier protein] ligase: entE (C2U52_29465); L-serine---[L-seryl-carrier protein] ligase: entF (C2U52_29500).
  Phylloquinol <=> Phylloquinone. Phylloquinone + NADH + H+ <=> Phylloquinol + NAD+ (R03816, EC 1.6.5.2). Catalysed by NAD(P)H dehydrogenase (quinone): C2U52_03895, C2U52_12615; NAD(P)H dehydrogenase (quinone): C2U52_25085, C2U52_26815; NAD(P)H dehydrogenase (quinone): C2U52_04705.
  Diacetyl <=> (S)-Acetoin. Diacetyl + NADH + H+ <=> (S)-Acetoin + NAD+ (R09078, EC 1.1.1.304). Catalysed by meso-butanediol dehydrogenase / (S,S)-butanediol dehydrogenase / diacetyl reductase: C2U52_11725, C2U52_19120, C2U52_25090.
  L-Valine <=> 3-Methyl-2-oxobutanoic acid. L-Valine + Pyruvate <=> 3-Methyl-2-oxobutanoic acid + L-Alanine (R01215, EC 2.6.1.66). Catalysed by valine--pyruvate aminotransferase: C2U52_09140; alanine-synthesizing transaminase: C2U52_17460.
  2-Oxoglutarate <=> Succinyl-CoA. 2-Oxoglutarate + CoA + NAD+ <=> Succinyl-CoA + CO2 + NADH + H+ (R08549, EC 1.2.1.105). Catalysed by 2-oxoglutarate dehydrogenase E1 component: C2U52_28640; dihydrolipoyl dehydrogenase: lpdA; 2-oxoglutarate dehydrogenase E2 component (dihydrolipoamide succinyltransferase): C2U52_28635.
  L-Glutamate <=> 2-Oxoglutarate. 2 L-Glutamate + NADP+ <=> L-Glutamine + 2-Oxoglutarate + NADPH + H+ (R00114, EC 1.4.1.13). Catalysed by glutamate synthase (NADPH) large chain: C2U52_11215; glutamate synthase (NADPH) small chain: C2U52_11210.
  L-Glutamate <=> L-Glutamyl 5-phosphate. ATP + L-Glutamate <=> ADP + L-Glutamyl 5-phosphate (R00239, EC 2.7.2.11). Catalysed by glutamate 5-kinase: C2U52_01995.
  L-Glutamate <=> N-Acetyl-L-glutamate. Acetyl-CoA + L-Glutamate <=> CoA + N-Acetyl-L-glutamate (R00259, EC 2.3.1.1). Catalysed by amino-acid N-acetyltransferase: C2U52_14165.
  N-Acetyl-L-glutamate <=> N-Acetyl-L-glutamate 5-phosphate. ATP + N-Acetyl-L-glutamate <=> ADP + N-Acetyl-L-glutamate 5-phosphate (R02649, EC 2.7.2.8). Catalysed by acetylglutamate kinase: argB (C2U52_07420).
  L-Glutamate + L-Aspartate 4-semialdehyde <=> 2-Oxoglutarate + L-2,4-Diaminobutanoate (R06977, EC 2.6.1.76). Catalysed by diaminobutyrate-2-oxoglutarate transaminase: C2U52_22925.
  Links L-2,4-Diaminobutanoate and 1,3-Diaminopropane. L-2,4-Diaminobutanoate <=> 1,3-Diaminopropane + CO2 (R07650, EC 4.1.1.86). Catalysed by L-2,4-diaminobutyrate decarboxylase: C2U52_22930.
  Uroporphyrinogen I <=> Coproporphyrinogen I. Uroporphyrinogen I <=> Coproporphyrinogen I + 4 CO2 (R04972, EC 4.1.1.37). Catalysed by uroporphyrinogen decarboxylase: C2U52_06680.
  Heme <=> Heme O. Heme + H2O + trans,trans-Farnesyl diphosphate <=> Heme O + Diphosphate (R07411, EC 2.5.1.141). Catalysed by heme o synthase: C2U52_30740.
  3-Phospho-D-glycerate <=> 3-Phospho-D-glyceroyl phosphate. ATP + 3-Phospho-D-glycerate <=> ADP + 3-Phospho-D-glyceroyl phosphate (R01512, EC 2.7.2.3). Catalysed by phosphoglycerate kinase: C2U52_13630.
  3-Phospho-D-glycerate <=> 3-Phosphonooxypyruvate. 3-Phospho-D-glycerate + NAD+ <=> 3-Phosphonooxypyruvate + NADH + H+ (R01513, EC 1.1.1.95). Catalysed by D-3-phosphoglycerate dehydrogenase / 2-oxoglutarate reductase: C2U52_09790, C2U52_13670.
  L-Serine <=> Pyruvate. L-Serine <=> Pyruvate + Ammonia (R00220, EC 4.3.1.17, 4.3.1.19). Catalysed by L-serine dehydratase: C2U52_06550, C2U52_14240, C2U52_25880; threonine dehydratase: ilvA (C2U52_07285).
  L-Serine <=> O-Phospho-L-serine. O-Phospho-L-serine + H2O <=> L-Serine + Orthophosphate (R00582, EC 3.1.3.3). Catalysed by phosphoserine phosphatase: serB (C2U52_03530).
  O-Phospho-L-serine <=> 3-Phosphonooxypyruvate. O-Phospho-L-serine + 2-Oxoglutarate <=> 3-Phosphonooxypyruvate + L-Glutamate (R04173, EC 2.6.1.52). Catalysed by phosphoserine aminotransferase: C2U52_12500, C2U52_27550.
  L-Serine <=> L-Cysteine. L-Serine + Hydrogen sulfide <=> L-Cysteine + H2O (R00891, EC 4.2.1.22). Catalysed by cystathionine beta-synthase: C2U52_13970.
  L-Serine <=> L-Cystathionine. L-Serine + L-Homocysteine <=> L-Cystathionine + H2O (R01290, EC 4.2.1.22). Catalysed by cystathionine beta-synthase: C2U52_13970.
  L-Cystathionine <=> L-Cysteine. L-Cystathionine + H2O <=> L-Cysteine + Ammonia + 2-Oxobutanoate (R01001, EC 4.4.1.1). Catalysed by cystathionine gamma-lyase: C2U52_13965.
  L-Cystathionine <=> L-Homocysteine. L-Cystathionine + H2O <=> L-Homocysteine + Ammonia + Pyruvate (R01286, EC 4.4.1.13). Catalysed by cysteine-S-conjugate beta-lyase: C2U52_12465, metC (C2U52_16670).
  L-Homocysteine <=> L-Methionine. 5-Methyltetrahydrofolate + L-Homocysteine <=> Tetrahydrofolate + L-Methionine (R00946, EC 2.1.1.13). Catalysed by 5-methyltetrahydrofolate--homocysteine methyltransferase: C2U52_06560.
  2-(2'-Methylthio)ethylmalic acid <=> 3-(2'-Methylthio)ethylmalic acid (R08620, EC 4.2.1.170). Catalysed by 3-isopropylmalate/(R)-2-methylmalate dehydratase large subunit: leuC.
  2-Oxo-5-methylthiopentanoic acid <=> Homomethionine. 2-Oxo-5-methylthiopentanoic acid + L-Amino acid <=> Homomethionine + 2-Oxo acid (R08622, EC 2.6.1.-). Catalysed by branched-chain amino acid aminotransferase: C2U52_07295.
  L-Homocysteine <=> L-Methionine. 5-Methyltetrahydropteroyltri-L-glutamate + L-Homocysteine <=> Tetrahydropteroyltri-L-glutamate + L-Methionine (R04405, EC 2.1.1.14). Catalysed by 5-methyltetrahydropteroyltriglutamate--homocysteine methyltransferase: C2U52_07015, C2U52_21415.
  D-Glycerate <=> 2-Phospho-D-glycerate. D-Glycerate + ATP <=> 2-Phospho-D-glycerate + ADP (R08572, EC 2.7.1.165). Catalysed by glycerate 2-kinase: C2U52_11580, C2U52_14300.
  2-Phospho-D-glycerate <=> Phosphoenolpyruvate. 2-Phospho-D-glycerate <=> Phosphoenolpyruvate + H2O (R00658, EC 4.2.1.11). Catalysed by enolase 1/2/3: C2U52_05390, C2U52_14330, C2U52_31135.
  2-Phospho-D-glycerate <=> 3-Phospho-D-glycerate (R01518, EC 5.4.2.11, 5.4.2.12). Catalysed by 2,3-bisphosphoglycerate-dependent phosphoglycerate mutase: gpmA (C2U52_05365), C2U52_28495; 2,3-bisphosphoglycerate-independent phosphoglycerate mutase: C2U52_08965; 2,3-bisphosphoglycerate-dependent phosphoglycerate mutase: C2U52_03495.
  Ammonia <=> L-Glutamine. L-Glutamine + H2O <=> L-Glutamate + Ammonia (R00256, EC 3.5.1.2, 6.3.5.5). Catalysed by glutaminase: C2U52_22540; carbamoyl-phosphate synthase large subunit: carB; carbamoyl-phosphate synthase small subunit: C2U52_03265.
  L-Proline <=> (S)-1-Pyrroline-5-carboxylate. L-Proline + NAD+ <=> (S)-1-Pyrroline-5-carboxylate + NADH + H+ (R01248, EC 1.5.1.2). Catalysed by pyrroline-5-carboxylate reductase: C2U52_26870, C2U52_30965.
  L-Proline <=> (S)-1-Pyrroline-5-carboxylate. L-Proline + NADP+ <=> (S)-1-Pyrroline-5-carboxylate + NADPH + H+ (R01251, EC 1.5.1.2). Catalysed by pyrroline-5-carboxylate reductase: C2U52_26870, C2U52_30965.
  L-Proline <=> (S)-1-Pyrroline-5-carboxylate. L-Proline + Quinone <=> (S)-1-Pyrroline-5-carboxylate + Hydroquinone (R01253, EC 1.5.5.2). Catalysed by RHH-type transcriptional regulator, proline utilization regulon repressor / proline dehydrogenase / delta 1-pyrroline-5-carboxylate dehydrogenase: putA (C2U52_26745).
  ATP + Glycerol <=> ADP + sn-Glycerol 3-phosphate (R00847, EC 2.7.1.30). Catalysed by glycerol kinase: glpK (C2U52_07610), C2U52_29570.
  Links Glycerol and Glycerone. Glycerol + NAD+ <=> Glycerone + NADH + H+ (R01034, EC 1.1.1.6). Catalysed by glycerol dehydrogenase: gldA (C2U52_01580), gldA (C2U52_07480).
  ATP + Glycerone <=> ADP + Glycerone phosphate (R01011, EC 2.7.1.29). Catalysed by glycerone kinase: dhaK (C2U52_01600).
  Phosphatidate <=> CDP-diacylglycerol. CDP-diacylglycerol + H2O <=> CMP + Phosphatidate (R01797, EC 3.6.1.26). Catalysed by CDP-diacylglycerol pyrophosphatase: cdh (C2U52_07655).
  CDP-diacylglycerol <=> Phosphatidylserine. CDP-diacylglycerol + L-Serine <=> CMP + Phosphatidylserine (R01800, EC 2.7.8.8). Catalysed by CDP-diacylglycerol---serine O-phosphatidyltransferase: C2U52_15185.
  Phosphatidylserine <=> Phosphatidylethanolamine. Phosphatidylserine <=> Phosphatidylethanolamine + CO2 (R02055, EC 4.1.1.65). Catalysed by phosphatidylserine decarboxylase: psd (C2U52_05005).
  Phosphatidate <=> CDP-diacylglycerol. CTP + Phosphatidate <=> Diphosphate + CDP-diacylglycerol (R01799, EC 2.7.7.41). Catalysed by phosphatidate cytidylyltransferase: C2U52_02530.
  Phosphatidate <=> 1-Acyl-sn-glycerol 3-phosphate. Phosphatidate + CoA <=> 1-Acyl-sn-glycerol 3-phosphate + Acyl-CoA (R02241, EC 2.3.1.51). Catalysed by 1-acyl-sn-glycerol-3-phosphate acyltransferase: C2U52_12415.
  1,2-Diacyl-sn-glycerol <=> Phosphatidate. ATP + 1,2-Diacyl-sn-glycerol <=> ADP + Phosphatidate (R02240, EC 2.7.1.107). Catalysed by diacylglycerol kinase (ATP): C2U52_06400.
  Phosphatidylcholine <=> (9Z,12Z,15Z)-Octadecatrienoic acid. Phosphatidylcholine + H2O <=> 1-Acyl-sn-glycero-3-phosphocholine + (9Z,12Z,15Z)-Octadecatrienoic acid (R07859, EC 3.1.1.4). Catalysed by phospholipase A1/A2: C2U52_07055.
  Phosphatidylcholine <=> (9Z,12Z,15Z)-Octadecatrienoic acid. Phosphatidylcholine + H2O <=> 2-Acyl-sn-glycero-3-phosphocholine + (9Z,12Z,15Z)-Octadecatrienoic acid (R07860, EC 3.1.1.32). Catalysed by phospholipase A1/A2: C2U52_07055.
  ADP <=> ATP. ATP + NDP <=> ADP + Nucleoside triphosphate (R00331, EC 2.7.4.6). Catalysed by nucleoside-diphosphate kinase: C2U52_15915.
  L-Glutamate 5-semialdehyde <=> L-Glutamyl 5-phosphate. L-Glutamate 5-semialdehyde + Orthophosphate + NADP+ <=> L-Glutamyl 5-phosphate + NADPH + H+ (R03313, EC 1.2.1.41). Catalysed by glutamate-5-semialdehyde dehydrogenase: proA (C2U52_01990).
  N-Acetyl-L-glutamate 5-semialdehyde <=> N-Acetyl-L-glutamate 5-phosphate. N-Acetyl-L-glutamate 5-semialdehyde + Orthophosphate + NADP+ <=> N-Acetyl-L-glutamate 5-phosphate + NADPH + H+ (R03443, EC 1.2.1.38). Catalysed by N-acetyl-gamma-glutamyl-phosphate reductase: C2U52_07425, argC (C2U52_21405).
  L-Ornithine <=> Putrescine. L-Ornithine <=> Putrescine + CO2 (R00670, EC 4.1.1.17). Catalysed by ornithine decarboxylase: C2U52_13355.
  S-Adenosylmethioninamine + Putrescine <=> Spermidine. S-Adenosylmethioninamine + Putrescine <=> 5'-Methylthioadenosine + Spermidine (R01920, EC 2.5.1.16). Catalysed by spermidine synthase: C2U52_02755.
  sn-Glycerol 3-phosphate <=> Glycerone phosphate. sn-Glycerol 3-phosphate + NAD+ <=> Glycerone phosphate + NADH + H+ (R00842, EC 1.1.1.94). Catalysed by glycerol-3-phosphate dehydrogenase (NAD(P)+): C2U52_08985.
  sn-Glycerol 3-phosphate <=> Glycerone phosphate. sn-Glycerol 3-phosphate + NADP+ <=> Glycerone phosphate + NADPH + H+ (R00844, EC 1.1.1.94). Catalysed by glycerol-3-phosphate dehydrogenase (NAD(P)+): C2U52_08985.
